A KEGG organism pathway
Organism: Streptococcus agalactiae GD201008-001 (serotype Ia) (Prokaryotes > Bacteria > Bacilli > Streptococcus)
Projected from a reference pathway through KEGG orthologs, so not all of it need apply to this organism.

Reactions:
- Malonyl-CoA + Acyl-carrier protein => Malonyl-[acyl-carrier protein]. Malonyl-CoA + Acyl-carrier protein <=> CoA + Malonyl-[acyl-carrier protein] (R01626, EC 2.3.1.39). Catalysed by [acyl-carrier-protein] S-malonyltransferase: fabD (A964_0353).
- Apo-[acyl-carrier protein] => Acyl-carrier protein. CoA + Apo-[acyl-carrier protein] <=> Adenosine 3',5'-bisphosphate + Acyl-carrier protein (R01625, EC 2.7.8.7). Catalysed by holo-[acyl-carrier protein] synthase: acpS (A964_1589).

Compounds on the reference map, across all species:
Acetyl-CoA; D-Glucose; Malonyl-CoA; Acyl-carrier protein; alpha,alpha-Trehalose; Malonyl-[acyl-carrier protein]; Long-chain acyl-CoA; Apo-[acyl-carrier protein]; Long-chain acyl-[acyl-carrier protein]; Very-long-chain acyl-CoA; Glucose monomycolate; Very-long-chain alpha-carboxyacyl-CoA; Long-chain 3-oxoacyl-[acyl-carrier protein]; Long-chain (3R)-3-hydroxyacyl-[acyl-carrier protein]; Long-chain trans-2-enoyl-[acyl-carrier protein]; Very-long-chain acyl-[acyl-carrier protein]; Very-long-chain 3-oxoacyl-[acyl-carrier protein]; Very-long-chain (3R)-3-hydroxyacyl-[acyl-carrier protein]; Very-long-chain trans-2-enoyl-[acyl-carrier protein]; Ultra-long-chain mono-unsaturated acyl-[acyl-carrier protein]; Ultra-long-chain mono-unsaturated 3-oxo-fatty acyl-[acyl-carrier protein]; Ultra-long-chain mono-unsaturated (3R)-3-hydroxyacyl-[acyl-carrier protein]; Ultra-long-chain mono-unsaturated trans-2-enoyl-[acyl-carrier protein]; Ultra-long-chain di-unsaturated acyl-[acyl-carrier protein]; Ultra-long-chain di-unsaturated 3-oxo-fatty acyl-[acyl-carrier protein]; Ultra-long-chain di-unsaturated (3R)-3-hydroxyacyl-[acyl-carrier protein]; Ultra-long-chain di-unsaturated trans-2-enoyl-[acyl-carrier protein]; Meromycolic acid; Meromycoloyl-[acp Pks13]; Trehalose mycolic-beta-ketoester; Trehalose monomycolate; Trehalose dimycolate; Mycolic acid; mAGP

This pathway is Mycolic acid biosynthesis - Streptococcus agalactiae GD201008-001 (serotype Ia).
KEGG pathway sgc00074
Class: Metabolism > Lipid metabolism

Mycolic acids are alpha-alkyl, beta-hydroxy long-chain fatty acids, which are essential components of the cell walls of mycobacteria and related bacteria such as Nocardia and Rhodococcus. The structures of mycolic acids are composed of a meromycolic chain and an alpha-branch. Functional groups and carbon chain lengths vary depending on the genus, species and strain levels of bacteria. Corynebacteria also synthesize mycolic acids, called corynomycolic acids, which are shorter and less modified than mycobacterial mycolic acids. In mycobacteria, the biosynthetic pathway starts with de novo synthesis and elongation of fatty acids by FAS I and FAS II, respectively. FAS II products undergo further elongation, desaturation and modification to produce meromycolic acids, while carboxylation of very-long-chain acyl-CoA further elongated by FAS I yields carboxyacyl-CoA (alpha-branch). Mycolic beta-ketoester formed by condensation of the activated meromycolic chain and the carboxylated acyl chain, upon reduction, leads to the mature mycolate, TMM (trehalose monomycolate). Mycolyltransferase (Ag85) then catalyzes the transfer of a mycolate from TMM to the cell wall arabinogalactan and to other TMMs to form mAGP and TDM (trehalose dimycolate), respectively.

Related pathways:
- Fatty acid biosynthesis; Starch and sucrose metabolism
